One subsystem of Generated by homology with MetaCyc database (JunGeng/Microbiota-D3), a genome-scale metabolic model of Parabacteroides merdae ATCC 43184: 3 reactions and 3 genes.

1. carbonic anhydrase;carbonate dehydratase;beta-carbonic anhydrase, EC 4.2.1.1
   hydrogencarbonate + H+ ⇌ CO2 + H2O  (system)
   Genes: DY317_RS02065 [WP_005639274.1]
   Evidence: PMID 2433278

2. acetyl-CoA carboxyltransferase;acetyl-CoA carboxylase;acetyl-CoA carboxytransferase;acetyl/propionyl-coa carboxylase alpha chain;Biotin carboxylase;acetyl CoA carboxytransferase, EC 2.1.3.15
   acetyl-CoA + a [BCCP dimer]-N6-carboxybiotinyl-L-lysine → malonyl-CoA + a [BCCP dimer]-N6-biotinyl-L-lysine  (system)
   Genes: DY317_RS16290 [WP_005635378.1]

3. biotin carboxylase;Biotin carboxylase, EC 6.3.4.14
   ATP + hydrogencarbonate + a [BCCP dimer]-N6-biotinyl-L-lysine → ADP + H+ + phosphate + a [BCCP dimer]-N6-carboxybiotinyl-L-lysine  (system)
   Genes: DY317_RS16290 [WP_005635378.1] or accC [WP_039849620.1]

Genes: DY317_RS02065, DY317_RS16290, accC

Subsystem: glyoxylate assimilation